B_fragilis_enterotoxigenic (behzadk/ParaGEM): Pyruvate metabolism
Organism: an organism or community that the file does not name
7 reactions and 9 genes.
The model file names no subsystems; reactions are grouped by the subsystem or pathway that their identifiers have in BiGG, VMH, KEGG or MetaCyc, so a group may be only a fragment of its pathway.

- Acetaldehyde + CoA + NAD+ <=> Acetyl-CoA + H+ + NADH in the cytosol. Acetaldehyde dehydrogenase (acetylating) (EC 1.2.1.10), no gene assigned.
- Acetyl-CoA + Phosphate <=> Acetyl phosphate + CoA in the cytosol. Phosphotransacetylase (EC 2.3.1.8), encoded by ATCC43860_00480 or ATCC43860_01736.
- Acetate + ATP <=> Acetyl phosphate + ADP in the cytosol. Acetate kinase (EC 2.7.2.15), encoded by ATCC43860_01737 or ATCC43860_02809.
- Reduced glutathione + D-Lactaldehyde + NAD+ <=> H+ + (R)-S-Lactoylglutathione + NADH in the cytosol. D-Lactaldehyde NAD+ oxidoreductase (glutathione-formylating), encoded by ATCC43860_00899.
- D-Lactate + NAD+ <=> H+ + NADH + Pyruvate in the cytosol. D-lactate dehydrogenase (EC 1.1.1.28), encoded by ATCC43860_01312.
- CoA + Pyruvate => Acetyl-CoA + Formate in the cytosol. Pyruvate formate lyase (EC 2.3.1.54), encoded by ATCC43860_00853 or (ATCC43860_00853 and ATCC43860_00854).
- H+ + Oxaloacetate => CO2 + Pyruvate in the cytosol. Oxaloacetate decarboxylase (EC 4.1.1.3), encoded by ATCC43860_01608.

Genes: ATCC43860_01737, ATCC43860_02809, ATCC43860_00899, ATCC43860_01312, ATCC43860_01608, ATCC43860_00853, ATCC43860_00854, ATCC43860_00480, ATCC43860_01736